Exchange and demand reactions in an organism or community that the file does not name
Subsystem of iNF517_bigg2-Ila_nonGPR (Chrats-Melkonian/mi_cheese), a genome-scale metabolic model of an organism or community that the file does not name. It holds 105 reactions.

Boundary reactions, extracellular space, leaves the system: Ethanol; L-Asparagine; Lactose; Hypoxanthine; 2 methylpropanoic acid; L-Proline; Acetaldehyde; Phenylacetaldehyde; D-Ribose; 2 methylbutyraldehyde; NMN; Glycerol 3-phosphate; Formate; L Ornithine; Trehalose; Glycolaldehyde; 2 methyl butanoic acid; L-Malate; 4-Aminobutanoate; Diacetyl; 3 methylbutanal; 3 methylbutanoic acid; Benzaldehyde; 2 hydroxy 3 methyl pentanoate; D-Mannitol; Putrescine; Spermidine; Glycerol; Maltose; N-Acetyl-D-mannosamine; D-Mannose; O2; Diphosphate; 2-Oxoglutarate; R Acetoin; L-Tryptophan; D-Alanine; L-Lactate; N-Acetyl-D-glucosamine; Sucrose; Pyruvate; Cellobiose; Sulfate; D Gluconate; Acetate; 2 Aminoethyl phosphonate; R R 2 3 Butanediol; Hydrogen sulfide; L 2 hydroxyisocaproate; Methanethiol; Succinate; Choline; Deoxyribose; D-Fructose; Phenylethyl alcohol; Citrate; 2 hydroxy 3 methyl butanoate; D-Serine; L-Glutamine; Folate; Glycine betaine; Galactitol; N Acetyl D galactosamine; D-Methionine; D-Galactose; Dihydroxyacetone; D-Sorbitol; L-Tyrosine.

Boundary reactions, extracellular space, both ways: Phosphate; Nicotinate; D-Glucose; Ammonium; (R)-Pantothenate; L-Serine; Iron (Fe3+); Riboflavin; 4-Aminobenzoate; L-Glutamate; L-Aspartate; L-Histidine; L-Isoleucine; CO2; L-Threonine; L-Methionine; Guanine; Adenine; Glycine; Xanthine; L-Lysine; H+; Thiamin; Uracil; H2O; Zinc; Manganese; Inosine; L-Phenylalanine; L-Valine; L-Leucine; L-Arginine; Fe2+; L-Alanine; Thymidine; Orotate; L-Cysteine.